Pathway: Biosynthesis of cofactors - Fuscovulum ytuae (part 2 of 2)
KEGG pathway fyt01240
Organism: Fuscovulum ytuae (Prokaryotes > Bacteria > Alphaproteobacteria > Fuscovulum)
Projected from a reference pathway through KEGG orthologs, so not all of it need apply to this organism.
Only part of this genome's gene assignments is listed here.

## Pimeloyl-ACP biosynthesis, BioC-BioH pathway, malonyl-ACP => pimeloyl-ACP (module M00572, partly present)
2. Malonyl-[acp] methyl ester => 3-Ketoglutaryl-[acp] methyl ester. Malonyl-[acp] methyl ester + Malonyl-[acyl-carrier protein] <=> 3-Ketoglutaryl-[acp] methyl ester + CO2 + Acyl-carrier protein (R10115, EC 2.3.1.179, 2.3.1.41). Catalysed by 3-oxoacyl-[acyl-carrier-protein] synthase I: fabB (QF092_18130); 3-oxoacyl-[acyl-carrier-protein] synthase II: fabF (QF092_04560).
3. 3-Ketoglutaryl-[acp] methyl ester => 3-Hydroxyglutaryl-[acp] methyl ester. 3-Ketoglutaryl-[acp] methyl ester + NADPH + H+ <=> 3-Hydroxyglutaryl-[acp] methyl ester + NADP+ (R10116, EC 1.1.1.100). Catalysed by 3-oxoacyl-[acyl-carrier protein] reductase: QF092_03875, fabG (QF092_04575), QF092_06090, QF092_06200, QF092_16465, QF092_17810.
4. 3-Hydroxyglutaryl-[acp] methyl ester => Enoylglutaryl-[acp] methyl ester. 3-Hydroxyglutaryl-[acp] methyl ester <=> Enoylglutaryl-[acp] methyl ester + H2O (R10117, EC 4.2.1.59). Catalysed by 3-hydroxyacyl-[acyl-carrier-protein] dehydratase: fabZ (QF092_02435).
5. Enoylglutaryl-[acp] methyl ester => Glutaryl-[acp] methyl ester. Enoylglutaryl-[acp] methyl ester + NADPH + H+ <=> Glutaryl-[acp] methyl ester + NADP+ (R10118, EC 1.3.1.10). Catalysed by enoyl-[acyl-carrier protein] reductase I: fabI (QF092_05310), QF092_18125.
6. Glutaryl-[acp] methyl ester => 3-Ketopimeloyl-[acp] methyl ester. Glutaryl-[acp] methyl ester + Malonyl-[acyl-carrier protein] <=> 3-Ketopimeloyl-[acp] methyl ester + CO2 + Acyl-carrier protein (R10119, EC 2.3.1.179, 2.3.1.41). Catalysed by 3-oxoacyl-[acyl-carrier-protein] synthase I: fabB; 3-oxoacyl-[acyl-carrier-protein] synthase II: fabF.
7. 3-Ketopimeloyl-[acp] methyl ester => 3-Hydroxypimeloyl-[acp] methyl ester. 3-Ketopimeloyl-[acp] methyl ester + NADPH + H+ <=> 3-Hydroxypimeloyl-[acp] methyl ester + NADP+ (R10120, EC 1.1.1.100). Catalysed by 3-oxoacyl-[acyl-carrier protein] reductase: QF092_03875, fabG, QF092_06090, QF092_06200, QF092_16465, QF092_17810.
8. 3-Hydroxypimeloyl-[acp] methyl ester => Enoylpimeloyl-[acp] methyl ester. 3-Hydroxypimeloyl-[acp] methyl ester <=> Enoylpimeloyl-[acp] methyl ester + H2O (R10121, EC 4.2.1.59). Catalysed by 3-hydroxyacyl-[acyl-carrier-protein] dehydratase: fabZ.
9. Enoylpimeloyl-[acp] methyl ester => Pimeloyl-[acyl-carrier protein] methyl ester. Enoylpimeloyl-[acp] methyl ester + NADPH + H+ <=> Pimeloyl-[acyl-carrier protein] methyl ester + NADP+ (R10122, EC 1.3.1.10). Catalysed by enoyl-[acyl-carrier protein] reductase I: fabI, QF092_18125.
10. Pimeloyl-[acyl-carrier protein] methyl ester => Pimeloyl-[acyl-carrier protein]. Reaction R09725.

## Riboflavin biosynthesis, fungi, GTP => riboflavin/FMN/FAD (module M00911, partly present)
1. GTP => 2,5-Diamino-6-(5-phospho-D-ribosylamino)pyrimidin-4(3H)-one. Reaction R00425 (ribA, ribB), as in step 1 of module M00125.
2. 2,5-Diamino-6-(5-phospho-D-ribosylamino)pyrimidin-4(3H)-one => 2,5-Diamino-6-(5-phospho-D-ribitylamino)pyrimidin-4(3H)-one. 2,5-Diamino-6-(5-phospho-D-ribosylamino)pyrimidin-4(3H)-one + NADH + H+ <=> 2,5-Diamino-6-(5-phospho-D-ribitylamino)pyrimidin-4(3H)-one + NAD+ (R09375, EC 1.1.1.302). Catalysed by 2,5-diamino-6-(ribosylamino)-4(3H)-pyrimidinone 5'-phosphate reductase: QF092_10620. Alternatively: 2,5-Diamino-6-(5-phospho-D-ribosylamino)pyrimidin-4(3H)-one + NADPH + H+ <=> 2,5-Diamino-6-(5-phospho-D-ribitylamino)pyrimidin-4(3H)-one + NADP+ (R09376, EC 1.1.1.302). Catalysed by 2,5-diamino-6-(ribosylamino)-4(3H)-pyrimidinone 5'-phosphate reductase: QF092_10620.
3. 2,5-Diamino-6-(5-phospho-D-ribitylamino)pyrimidin-4(3H)-one => 5-Amino-6-(5'-phospho-D-ribitylamino)uracil. Reaction R09377.
4. 5-Amino-6-(5'-phospho-D-ribitylamino)uracil => 5-Amino-6-(1-D-ribitylamino)uracil. Reaction R07280.
5. New starting compound: D-Ribulose 5-phosphate => L-3,4-Dihydroxybutan-2-one 4-phosphate. Reaction R07281 (ribB), as in step 5 of module M00125.
6. 5-Amino-6-(1-D-ribitylamino)uracil + L-3,4-Dihydroxybutan-2-one 4-phosphate => 6,7-Dimethyl-8-(D-ribityl)lumazine. Reaction R04457 (QF092_01405), as in step 6 of module M00125.
7. 6,7-Dimethyl-8-(D-ribityl)lumazine => Riboflavin. Reaction R00066 (QF092_01390), as in step 7 of module M00125.
8. Riboflavin => FMN. Reaction R00549 (QF092_09860), as in step 8 of module M00125.
9. FMN => FAD. Reaction R00161 (QF092_09860), as in step 9 of module M00125.

## Tetrahydrofolate biosynthesis, mediated by ribA and trpF, GTP => THF (module M00840, partly present)
1. GTP => 2,5-Diamino-6-(5-phospho-D-ribosylamino)pyrimidin-4(3H)-one. Reaction R00425 (ribA, ribB), as in step 1 of module M00125.
2. 2,5-Diamino-6-(5-phospho-D-ribosylamino)pyrimidin-4(3H)-one => Dihydroneopterin phosphate. Reaction R11072.
3. Dihydroneopterin phosphate => 7,8-Dihydroneopterin. Reaction R04621.
4. 7,8-Dihydroneopterin => 6-(Hydroxymethyl)-7,8-dihydropterin. 7,8-Dihydroneopterin <=> Glycolaldehyde + 6-(Hydroxymethyl)-7,8-dihydropterin (R03504, EC 4.1.2.25). Catalysed by 7,8-dihydroneopterin aldolase/epimerase/oxygenase: QF092_00200.
5. 6-(Hydroxymethyl)-7,8-dihydropterin => 6-Hydroxymethyl-7,8-dihydropterin diphosphate. ATP + 6-(Hydroxymethyl)-7,8-dihydropterin <=> AMP + 6-Hydroxymethyl-7,8-dihydropterin diphosphate (R03503, EC 2.7.6.3). Catalysed by 2-amino-4-hydroxy-6-hydroxymethyldihydropteridine diphosphokinase: folK (QF092_10440).
6. From the product of step 4: 6-(Hydroxymethyl)-7,8-dihydropterin => Dihydropteroate. 6-(Hydroxymethyl)-7,8-dihydropterin + 4-Aminobenzoate <=> Dihydropteroate + H2O (R03066, EC 2.5.1.15). Catalysed by dihydropteroate synthase: folP (QF092_00205).
7. From the product of step 5: 6-Hydroxymethyl-7,8-dihydropterin diphosphate => Dihydropteroate. 6-Hydroxymethyl-7,8-dihydropterin diphosphate + 4-Aminobenzoate <=> Diphosphate + Dihydropteroate (R03067, EC 2.5.1.15). Catalysed by dihydropteroate synthase: folP.
8. Dihydropteroate => Dihydrofolate. ATP + Dihydropteroate + L-Glutamate <=> ADP + Orthophosphate + Dihydrofolate (R02237, EC 6.3.2.12, 6.3.2.17). Catalysed by dihydrofolate synthase / folylpolyglutamate synthase: QF092_11125.
9. Dihydrofolate <=> Tetrahydrofolate. Tetrahydrofolate + NAD+ <=> Dihydrofolate + NADH + H+ (R00936, EC 1.5.1.3). Catalysed by dihydrofolate reductase: QF092_08490. Alternatively: Tetrahydrofolate + NADP+ <=> Dihydrofolate + NADPH + H+ (R00939, EC 1.5.1.3). Catalysed by dihydrofolate reductase: QF092_08490.

## De novo pyrimidine biosynthesis, glutamine (+ PRPP) => UMP (module M00051, partly present)
1. L-Glutamine => Carbamoyl phosphate. 2 ATP + L-Glutamine + HCO3- + H2O <=> 2 ADP + Orthophosphate + L-Glutamate + Carbamoyl phosphate (R00575, EC 6.3.5.5). Catalysed by carbamoyl-phosphate synthase large subunit: carB (QF092_00750); carbamoyl-phosphate synthase small subunit: carA (QF092_00285).
2. Carbamoyl phosphate => N-Carbamoyl-L-aspartate. Carbamoyl phosphate + L-Aspartate <=> Orthophosphate + N-Carbamoyl-L-aspartate (R01397, EC 2.1.3.2). Catalysed by aspartate carbamoyltransferase catalytic subunit: QF092_16225.
3. N-Carbamoyl-L-aspartate => (S)-Dihydroorotate. (S)-Dihydroorotate + H2O <=> N-Carbamoyl-L-aspartate (R01993, EC 3.5.2.3). Catalysed by dihydroorotase: pyrC (QF092_02210), pyrC (QF092_16210).
4. (S)-Dihydroorotate => Orotate. (S)-Dihydroorotate + Quinone <=> Orotate + Hydroquinone (R01868, EC 1.3.5.2). Catalysed by dihydroorotate dehydrogenase: QF092_18095.
5. Orotate + 5-Phospho-alpha-D-ribose 1-diphosphate => Orotidine 5'-phosphate. Orotidine 5'-phosphate + Diphosphate <=> Orotate + 5-Phospho-alpha-D-ribose 1-diphosphate (R01870, EC 2.4.2.10). Catalysed by orotate phosphoribosyltransferase: QF092_02205.
6. Orotidine 5'-phosphate => UMP. Orotidine 5'-phosphate <=> UMP + CO2 (R00965, EC 4.1.1.23). Catalysed by orotidine-5'-phosphate decarboxylase: pyrF (QF092_12220).

## Pyridoxal phosphate biosynthesis, erythrose-4P => pyridoxal-P (module M00124, partly present)
1. D-Erythrose 4-phosphate <=> 4-Phospho-D-erythronate. Reaction R01825.
2. 4-Phospho-D-erythronate <=> 2-Oxo-3-hydroxy-4-phosphobutanoate. Reaction R04210.
3. 2-Oxo-3-hydroxy-4-phosphobutanoate <=> O-Phospho-4-hydroxy-L-threonine. O-Phospho-4-hydroxy-L-threonine + 2-Oxoglutarate <=> 2-Oxo-3-hydroxy-4-phosphobutanoate + L-Glutamate (R05085, EC 2.6.1.52). Catalysed by phosphoserine aminotransferase: QF092_11350.
4. O-Phospho-4-hydroxy-L-threonine => 2-Amino-3-oxo-4-phosphonooxybutyrate. O-Phospho-4-hydroxy-L-threonine + NAD+ <=> 2-Amino-3-oxo-4-phosphonooxybutyrate + NADH + H+ (R05681, EC 1.1.1.262). Catalysed by 4-hydroxythreonine-4-phosphate dehydrogenase: pdxA (QF092_02815).
5. 2-Amino-3-oxo-4-phosphonooxybutyrate => 3-Amino-2-oxopropyl phosphate. 2-Amino-3-oxo-4-phosphonooxybutyrate <=> 3-Amino-2-oxopropyl phosphate + CO2 (R07406, EC 1.1.1.262). Catalysed by 4-hydroxythreonine-4-phosphate dehydrogenase: pdxA.
6. 3-Amino-2-oxopropyl phosphate => Pyridoxine phosphate. 3-Amino-2-oxopropyl phosphate + 1-Deoxy-D-xylulose 5-phosphate <=> Pyridoxine phosphate + Orthophosphate + 2 H2O (R05838, EC 2.6.99.2). Catalysed by pyridoxine 5-phosphate synthase: QF092_10460.
7. Pyridoxine phosphate => Pyridoxal phosphate. Pyridoxine phosphate + Oxygen <=> Hydrogen peroxide + Pyridoxal phosphate (R00278, EC 1.4.3.5). Catalysed by pyridoxamine 5'-phosphate oxidase: pdxH (QF092_05305).

## Pantothenate biosynthesis, valine/L-aspartate => pantothenate (module M00119, partly present)
1. L-Valine <=> 3-Methyl-2-oxobutanoic acid. L-Valine + 2-Oxoglutarate <=> 3-Methyl-2-oxobutanoic acid + L-Glutamate (R01214, EC 2.6.1.42). Catalysed by branched-chain amino acid aminotransferase: QF092_09640, QF092_12370, QF092_13515.
2. 3-Methyl-2-oxobutanoic acid => 2-Dehydropantoate. 5,10-Methylenetetrahydrofolate + 3-Methyl-2-oxobutanoic acid + H2O <=> Tetrahydrofolate + 2-Dehydropantoate (R01226, EC 2.1.2.11). Catalysed by 3-methyl-2-oxobutanoate hydroxymethyltransferase: QF092_11865, QF092_13625, panB (QF092_14400).
3. 2-Dehydropantoate => (R)-Pantoate. Reaction R02472.
4. New starting compound: L-Aspartate => beta-Alanine. Reaction R00489.
5. (R)-Pantoate + beta-Alanine => Pantothenate. ATP + (R)-Pantoate + beta-Alanine <=> AMP + Diphosphate + Pantothenate (R02473, EC 6.3.2.1). Catalysed by pantoate--beta-alanine ligase: panC (QF092_14405).

## Further reactions
4-Amino-5-hydroxymethyl-2-methylpyrimidine diphosphate + 2-(2-Carboxy-4-methylthiazol-5-yl)ethyl phosphate => Thiamin monophosphate. 4-Amino-5-hydroxymethyl-2-methylpyrimidine diphosphate + 2-(2-Carboxy-4-methylthiazol-5-yl)ethyl phosphate <=> Thiamin monophosphate + Diphosphate + CO2 (R10712, EC 2.5.1.3). Catalysed by thiamine-phosphate pyrophosphorylase: QF092_05940.
Demethylmenaquinol => Menaquinol. Demethylmenaquinol + S-Adenosyl-L-methionine <=> Menaquinol + S-Adenosyl-L-homocysteine (R09736, EC 2.1.1.163). Catalysed by demethylmenaquinone methyltransferase / 2-methoxy-6-polyprenyl-1,4-benzoquinol methylase: ubiE (QF092_13285).
4-Hydroxybenzoate + all-trans-Polyprenyl diphosphate => 4-Hydroxy-3-polyprenylbenzoate. all-trans-Polyprenyl diphosphate + 4-Hydroxybenzoate <=> 4-Hydroxy-3-polyprenylbenzoate + Diphosphate (R05000, EC 2.5.1.39). Catalysed by 4-hydroxybenzoate polyprenyltransferase: ubiA (QF092_16180).
2-Polyprenyl-6-hydroxyphenol => 2-Polyprenyl-6-methoxyphenol. 2-Polyprenyl-6-hydroxyphenol + S-Adenosyl-L-methionine <=> 2-Polyprenyl-6-methoxyphenol + S-Adenosyl-L-homocysteine (R08769, EC 2.1.1.222). Catalysed by 2-polyprenyl-6-hydroxyphenyl methylase / 3-demethylubiquinone-9 3-methyltransferase: ubiG (QF092_12600).
2-Methoxy-6-all-trans-polyprenyl-1,4-benzoquinol => 5-Methoxy-2-methyl-3-(all-trans-polyprenyl)benzene-1,4-diol. S-Adenosyl-L-methionine + 2-Methoxy-6-all-trans-polyprenyl-1,4-benzoquinol <=> S-Adenosyl-L-homocysteine + 5-Methoxy-2-methyl-3-(all-trans-polyprenyl)benzene-1,4-diol (R09737, EC 2.1.1.201). Catalysed by demethylmenaquinone methyltransferase / 2-methoxy-6-polyprenyl-1,4-benzoquinol methylase: ubiE.
3-Demethylubiquinol => Ubiquinol. S-Adenosyl-L-methionine + 3-Demethylubiquinol <=> S-Adenosyl-L-homocysteine + Ubiquinol (R12657, EC 2.1.1.64). Catalysed by 2-polyprenyl-6-hydroxyphenyl methylase / 3-demethylubiquinone-9 3-methyltransferase: ubiG.
Coproporphyrin III => Fe-coproporphyrin III. Fe-coproporphyrin III + 2 H+ <=> Coproporphyrin III + Fe2+ (R11329, EC 4.99.1.9). Catalysed by protoporphyrin/coproporphyrin ferrochelatase: hemH.
L-Tryptophan => L-Formylkynurenine. L-Tryptophan + Oxygen <=> L-Formylkynurenine (R00678, EC 1.13.11.11). Catalysed by tryptophan 2,3-dioxygenase: kynA (QF092_06480).
3-Hydroxy-L-kynurenine => 3-Hydroxyanthranilate. 3-Hydroxy-L-kynurenine + H2O <=> 3-Hydroxyanthranilate + L-Alanine (R02668, EC 3.7.1.3). Catalysed by kynureninase: kynU (QF092_06470).
Nicotinate D-ribonucleotide => Deamino-NAD+. ATP + Nicotinate D-ribonucleotide <=> Diphosphate + Deamino-NAD+ (R03005, EC 2.7.7.18). Catalysed by nicotinate-nucleotide adenylyltransferase: QF092_09340.
Deamino-NAD+ => NAD+. ATP + Deamino-NAD+ + Ammonia <=> AMP + Diphosphate + NAD+ (R00189, EC 6.3.1.5). Catalysed by NAD+ synthase: QF092_18225.
Glycine => Iminoglycine. Glycine + Oxygen <=> Iminoglycine + Hydrogen peroxide (R07463, EC 1.4.3.19). Catalysed by glycine oxidase: QF092_10510.
Glycine => 5-Aminolevulinate. Succinyl-CoA + Glycine <=> 5-Aminolevulinate + CoA + CO2 (R00830, EC 2.3.1.37). Catalysed by 5-aminolevulinate synthase: hemA (QF092_03405), hemA (QF092_06770).
D-Glucose 1-phosphate => UDP-glucose. UTP + D-Glucose 1-phosphate <=> Diphosphate + UDP-glucose (R00289, EC 2.7.7.9). Catalysed by UTP--glucose-1-phosphate uridylyltransferase: galU (QF092_12500).
UDP-glucose => UDP-glucuronate. UDP-glucose + H2O + 2 NAD+ <=> UDP-glucuronate + 2 NADH + 2 H+ (R00286, EC 1.1.1.22). Catalysed by UDPglucose 6-dehydrogenase: QF092_08860.
L-Gulonate => L-Gulono-1,4-lactone. L-Gulono-1,4-lactone + H2O <=> L-Gulonate (R02933, EC 3.1.1.17). Catalysed by gluconolactonase: QF092_19355.
Thiamine => Thiamin diphosphate. ATP + Thiamine <=> AMP + Thiamin diphosphate (R00619, EC 2.7.6.2). Catalysed by thiamine pyrophosphokinase: QF092_08320.
3-Aminopropanal => beta-Alanine. 3-Aminopropanal + NAD+ + H2O <=> beta-Alanine + NADH + H+ (R00904, EC 1.2.1.3). Catalysed by aldehyde dehydrogenase (NAD+): QF092_02115, QF092_14170, QF092_16260.
Chorismate => 4-Amino-4-deoxychorismate. Chorismate + L-Glutamine <=> 4-Amino-4-deoxychorismate + L-Glutamate (R01716, EC 2.6.1.85). Catalysed by para-aminobenzoate synthetase component I: QF092_00755.
4-Amino-4-deoxychorismate => 4-Aminobenzoate. 4-Amino-4-deoxychorismate <=> 4-Aminobenzoate + Pyruvate (R05553, EC 4.1.3.38). Catalysed by 4-amino-4-deoxychorismate lyase: QF092_00760.
Phylloquinone => Phylloquinol. Phylloquinone + NADH + H+ <=> Phylloquinol + NAD+ (R03816, EC 1.6.5.2). Catalysed by NAD(P)H dehydrogenase (quinone): QF092_04140, QF092_12090.
Heme => Heme O. Heme + H2O + trans,trans-Farnesyl diphosphate <=> Heme O + Diphosphate (R07411, EC 2.5.1.141). Catalysed by heme o synthase: cyoE (QF092_01500).
Heme O => Heme A. Heme O + H2O + 2 Acceptor <=> Heme A + 2 Reduced acceptor (R07412, EC 1.17.99.9). Catalysed by heme a synthase: QF092_05930.
GTP => 7,8-Dihydroneopterin 3'-triphosphate. GTP + H2O <=> 7,8-Dihydroneopterin 3'-triphosphate + Formate (R00424, EC 3.5.4.16). Catalysed by GTP cyclohydrolase IB: folE2 (QF092_00155).
4-Methyl-5-(2-phosphooxyethyl)thiazole + 4-Amino-5-hydroxymethyl-2-methylpyrimidine diphosphate => Thiamin monophosphate. 4-Amino-5-hydroxymethyl-2-methylpyrimidine diphosphate + 4-Methyl-5-(2-phosphooxyethyl)thiazole <=> Diphosphate + Thiamin monophosphate (R03223, EC 2.5.1.3). Catalysed by thiamine-phosphate pyrophosphorylase: QF092_05940.
Menaquinone => Menaquinol. Menaquinone + H+ + NADH <=> Menaquinol + NAD+ (R02964, EC 1.6.5.2). Catalysed by NAD(P)H dehydrogenase (quinone): QF092_04140, QF092_12090.
NAD+ => NADP+. ATP + NAD+ <=> ADP + NADP+ (R00104, EC 2.7.1.23). Catalysed by NAD+ kinase: QF092_18450.
Dihydrofolate <=> Folate. Dihydrofolate + NAD+ <=> Folate + NADH + H+ (R02235, EC 1.5.1.3). Catalysed by dihydrofolate reductase: QF092_08490.
Folate => Tetrahydrofolate. Tetrahydrofolate + 2 NAD+ <=> Folate + 2 NADH + 2 H+ (R00937, EC 1.5.1.3). Catalysed by dihydrofolate reductase: QF092_08490.
Tetrahydrofolate <=> THF-L-glutamate. ATP + Tetrahydrofolate + L-Glutamate <=> ADP + Orthophosphate + THF-L-glutamate (R00942, EC 6.3.2.17). Catalysed by dihydrofolate synthase / folylpolyglutamate synthase: QF092_11125.
Folate => Tetrahydrofolate. Tetrahydrofolate + 2 NADP+ <=> Folate + 2 NADPH + 2 H+ (R00940, EC 1.5.1.3). Catalysed by dihydrofolate reductase: QF092_08490.
Dihydrofolate <=> Folate. Dihydrofolate + NADP+ <=> Folate + NADPH + H+ (R02236, EC 1.5.1.3). Catalysed by dihydrofolate reductase: QF092_08490.
UDP-glucuronate <=> UDP-D-galacturonate (R01385, EC 5.1.3.6). Catalysed by UDP-glucuronate 4-epimerase: QF092_07955.
Enzyme N6-(dihydrolipoyl)lysine <=> Enzyme N6-(lipoyl)lysine. Enzyme N6-(dihydrolipoyl)lysine + NAD+ <=> Enzyme N6-(lipoyl)lysine + NADH + H+ (R07618, EC 1.8.1.4). Catalysed by dihydrolipoyl dehydrogenase: lpdA (QF092_03490), lpdA (QF092_08975).
L-Methionine => S-Adenosyl-L-methionine. Orthophosphate + Diphosphate + S-Adenosyl-L-methionine <=> ATP + L-Methionine + H2O (R00177, EC 2.5.1.6). Catalysed by S-adenosylmethionine synthetase: metK (QF092_16440).
Nicotinamide => Nicotinate. Nicotinamide + H2O <=> Nicotinate + Ammonia (R01268, EC 3.5.1.19). Catalysed by nicotinamidase/pyrazinamidase: pncA (QF092_11240).
Nicotinate => Nicotinate D-ribonucleotide. Nicotinate D-ribonucleotide + Diphosphate + ADP + Orthophosphate <=> Nicotinate + 5-Phospho-alpha-D-ribose 1-diphosphate + ATP + H2O + H+ (R01724, EC 6.3.4.21). Catalysed by nicotinate phosphoribosyltransferase: pncB (QF092_11245).
Cob(I)alamin => Cobamide coenzyme. ATP + Cob(I)alamin <=> Triphosphate + Cobamide coenzyme (R01492, EC 2.5.1.17). Catalysed by cob(I)alamin adenosyltransferase: QF092_15490; cob(I)alamin adenosyltransferase: cobO.
3-(4-Hydroxyphenyl)pyruvate => Homogentisate. 3-(4-Hydroxyphenyl)pyruvate + Oxygen <=> Homogentisate + CO2 (R02521, EC 1.13.11.27). Catalysed by 4-hydroxyphenylpyruvate dioxygenase: hppD (QF092_05770).
L-Cysteine => [Enzyme]-S-sulfanylcysteine. [Enzyme]-cysteine + L-Cysteine <=> [Enzyme]-S-sulfanylcysteine + L-Alanine (R07460, EC 2.8.1.7). Catalysed by cysteine desulfurase: QF092_03970.
Reduced FMN => Dimethylbenzimidazole. Reduced FMN + Oxygen <=> Dimethylbenzimidazole + D-Erythrose 4-phosphate + H2O (R09083, EC 1.13.11.79). Catalysed by 5,6-dimethylbenzimidazole synthase: bluB (QF092_19215).
7,8-Dihydrobiopterin => Tetrahydrobiopterin. Tetrahydrobiopterin + NADP+ <=> 7,8-Dihydrobiopterin + NADPH + H+ (R11765, EC 1.5.1.3). Catalysed by dihydrofolate reductase: QF092_08490.
THF-polyglutamate <=> THF-polyglutamate. ATP + THF-polyglutamate(n) + L-Glutamate <=> ADP + Orthophosphate + THF-polyglutamate(n+1) (R04241, EC 6.3.2.17). Catalysed by dihydrofolate synthase / folylpolyglutamate synthase: QF092_11125.

## Modules complete in this genome
Adenine ribonucleotide biosynthesis, IMP => ADP,ATP (M00049)
Pyrimidine ribonucleotide biosynthesis, UMP => UDP/UTP,CDP/CTP (M00052)
C1-unit interconversion, prokaryotes (M00140)
Glutathione biosynthesis, glutamate => glutathione (M00118)
Coenzyme A biosynthesis, pantothenate => CoA (M00120)
Lipoic acid biosynthesis, plants and bacteria, octanoyl-ACP => dihydrolipoyl-E2/H (M00881)
Molybdenum cofactor biosynthesis, GTP => molybdenum cofactor (M00880)
Cobalamin biosynthesis, aerobic, uroporphyrinogen III => precorrin 2 => cobyrinate a,c-diamide (M00925)
